Path2Models BMID000000141982: Cyanoamino acid metabolism
Organism: Wolinella succinogenes (strain ATCC 29543 / DSM 1740 / LMG 7466 / NCTC 11488 / FDC 602W)
3 reactions and 7 genes.
The model assigns no subsystems; reactions are grouped by the KEGG pathway of their KEGG reaction, so a group may be only a fragment of its pathway. Arrows are two-way because the pipeline did not curate directions.

- (6R)-5,10-methylenetetrahydrofolate + H2O + glycine ⇌ L-serine + (6S)-5,6,7,8-tetrahydrofolate in the intracellular. 5,10-Methylenetetrahydrofolate:glycine hydroxymethyltransferase (EC 2.1.2.1), encoded by WS0085. KEGG R00945.
- NH4(+) + L-aspartate(1-) ⇌ L-asparagine zwitterion + H2O in the intracellular. L-Asparagine amidohydrolase (EC 3.5.1.1, 3.5.1.38, 3.5.5.4), encoded by WS0660 or WS0724 or WS0042 or WS0046 or WS2185 or WS2192. KEGG R00485.
- H(+) + diphosphate(3-) + AMP + L-asparagine zwitterion ⇌ NH4(+) + ATP + L-aspartate(1-) in the intracellular. L-aspartate:ammonia ligase (AMP-forming) (EC 6.3.1.1, 6.3.5.4), encoded by WS0042 or WS0046 or WS0660 or WS0724 or WS2185 or WS2192. KEGG R00483.